One subsystem of KBase model GCF_000023225.1, a genome-scale metabolic model of Desulfomicrobium baculatum DSM 4028: 3 reactions and 7 genes.
The model file names no subsystems; reactions are grouped by the subsystem or pathway that their identifiers have in BiGG, VMH, KEGG or MetaCyc, so a group may be only a fragment of its pathway.

1. Acetoacetate:CoA ligase (AMP-forming), EC 6.2.1.16
   ATP + CoA + Acetoacetate → PPi + AMP + H+ + Acetoacetyl-CoA  (cytosol)
   Genes: DBAC_RS08475 and DBAC_RS02085 and DBAC_RS07425 and DBAC_RS11430 and DBAC_RS08080
   KEGG R01357

2. butanoyl-CoA:phosphate butanoyltransferase, EC 2.3.1.19
   Phosphate + Butyryl-CoA ⇌ CoA + Butanoylphosphate  (cytosol)
   Genes: DBAC_RS11805
   KEGG R01174

3. ATP:butanoate 1-phosphotransferase, EC 2.7.2.7
   ATP + Butyrate ⇌ ADP + Butanoylphosphate  (cytosol)
   Genes: DBAC_RS11810
   KEGG R01688

Genes: DBAC_RS08475, DBAC_RS02085, DBAC_RS07425, DBAC_RS11430, DBAC_RS08080, DBAC_RS11805, DBAC_RS11810

Subsystem: Butanoate metabolism